Pathway: Biosynthesis of cofactors - Conger conger (European conger)
KEGG pathway ccog01240
Organism: Conger conger (European conger) (Eukaryotes > Animals > Fishes > other Teleostei)
Derived from the reference map by orthology, which does not show that the pathway is active here.
Class: Pathway map

[Heme biosynthesis, animals and fungi, glycine => heme (module M00868, complete in this genome)]
(1) Glycine => 5-Aminolevulinate. Succinyl-CoA + Glycine <=> 5-Aminolevulinate + CoA + CO2 (R00830, EC 2.3.1.37). Catalysed by 5-aminolevulinate synthase: alas1 (133110331), alas2 (133138424), 133139604.
(2) 5-Aminolevulinate => Porphobilinogen. 2 5-Aminolevulinate <=> Porphobilinogen + 2 H2O (R00036, EC 4.2.1.24). Catalysed by porphobilinogen synthase: alad (133142378).
(3) Porphobilinogen => Hydroxymethylbilane. 4 Porphobilinogen + H2O <=> Hydroxymethylbilane + 4 Ammonia (R00084, EC 2.5.1.61). Catalysed by hydroxymethylbilane synthase: 133108479, hmbsa (133132564).
(4) Hydroxymethylbilane => Uroporphyrinogen III. Hydroxymethylbilane <=> Uroporphyrinogen III + H2O (R03165, EC 4.2.1.75). Catalysed by uroporphyrinogen-III synthase: uros (133122753).
(5) Uroporphyrinogen III => Coproporphyrinogen III. Uroporphyrinogen III <=> Coproporphyrinogen III + 4 CO2 (R03197, EC 4.1.1.37). Catalysed by uroporphyrinogen decarboxylase: urod (133127917).
(6) Coproporphyrinogen III => Protoporphyrinogen IX. Coproporphyrinogen III + Oxygen <=> Protoporphyrinogen IX + 2 CO2 + 2 H2O (R03220, EC 1.3.3.3). Catalysed by coproporphyrinogen III oxidase: cpox (133116625).
(7) Protoporphyrinogen IX => Protoporphyrin. Protoporphyrinogen IX + 3 Oxygen <=> Protoporphyrin + 3 Hydrogen peroxide (R03222, EC 1.3.3.4). Catalysed by protoporphyrinogen/coproporphyrinogen III oxidase: ppox (133127596).
(8) Protoporphyrin => Heme. Protoporphyrin + Fe2+ <=> Heme + 2 H+ (R00310, EC 4.98.1.1). Catalysed by protoporphyrin/coproporphyrin ferrochelatase: fech (133141828).

[NAD biosynthesis, tryptophan => quinolinate => NAD (module M00912, complete in this genome)]
(1) L-Tryptophan => L-Formylkynurenine. L-Tryptophan + Oxygen <=> L-Formylkynurenine (R00678, EC 1.13.11.52). Catalysed by indoleamine 2,3-dioxygenase: ido1 (133139870), 133142493.
(2) L-Formylkynurenine => L-Kynurenine. L-Formylkynurenine + H2O <=> Formate + L-Kynurenine (R01959, EC 3.5.1.9). Catalysed by arylformamidase: 133115133, afmid (133122734).
(3) L-Kynurenine => 3-Hydroxy-L-kynurenine. L-Kynurenine + Oxygen + NADPH + H+ <=> 3-Hydroxy-L-kynurenine + NADP+ + H2O (R01960, EC 1.14.13.9). Catalysed by kynurenine 3-monooxygenase: 133118755.
(4) 3-Hydroxy-L-kynurenine => 3-Hydroxyanthranilate. 3-Hydroxy-L-kynurenine + H2O <=> 3-Hydroxyanthranilate + L-Alanine (R02668, EC 3.7.1.3). Catalysed by kynureninase: kynu (133123114).
(5) 3-Hydroxyanthranilate => 2-Amino-3-carboxymuconate semialdehyde. 3-Hydroxyanthranilate + Oxygen <=> 2-Amino-3-carboxymuconate semialdehyde (R02665, EC 1.13.11.6). Catalysed by 3-hydroxyanthranilate 3,4-dioxygenase: haao (133118736).
(6) 2-Amino-3-carboxymuconate semialdehyde => Quinolinate. Quinolinate + H2O <=> 2-Amino-3-carboxymuconate semialdehyde (R04293). Non-enzymatic.
(7) Quinolinate => Nicotinate D-ribonucleotide. Nicotinate D-ribonucleotide + Diphosphate + CO2 <=> Quinolinate + 5-Phospho-alpha-D-ribose 1-diphosphate (R03348, EC 2.4.2.19). Catalysed by nicotinate-nucleotide pyrophosphorylase (carboxylating): 133122677.
(8) Nicotinate D-ribonucleotide => Deamino-NAD+. ATP + Nicotinate D-ribonucleotide <=> Diphosphate + Deamino-NAD+ (R03005, EC 2.7.7.1, 2.7.7.18). Catalysed by nicotinamide mononucleotide adenylyltransferase: nmnat1 (133109412), nmnat3 (133128302), nmnat2 (133129535).
(9) Deamino-NAD+ => NAD+. ATP + Deamino-NAD+ + L-Glutamine + H2O <=> AMP + Diphosphate + NAD+ + L-Glutamate (R00257, EC 6.3.5.1). Catalysed by NAD+ synthase (glutamine-hydrolysing): nadsyn1 (133118229).

[Ubiquinone biosynthesis, eukaryotes, 4-hydroxybenzoate + polyprenyl-PP => ubiquinone (module M00128, complete in this genome)]
(1) 4-Hydroxybenzoate + all-trans-Polyprenyl diphosphate => 4-Hydroxy-3-polyprenylbenzoate. all-trans-Polyprenyl diphosphate + 4-Hydroxybenzoate <=> 4-Hydroxy-3-polyprenylbenzoate + Diphosphate (R05000, EC 2.5.1.39). Catalysed by 4-hydroxybenzoate polyprenyltransferase: coq2 (133140635).
(2) 4-Hydroxy-3-polyprenylbenzoate => 3,4-Dihydroxy-5-polyprenylbenzoate. 4-Hydroxy-3-polyprenylbenzoate + 2 Reduced [2Fe-2S] ferredoxin + Oxygen + 2 H+ <=> 3,4-Dihydroxy-5-polyprenylbenzoate + 2 Oxidized [2Fe-2S] ferredoxin + H2O (R08770, EC 1.14.15.45). Catalysed by 4-hydroxy-3-polyprenylbenzoate 5-hydroxylase / 2-methoxy-6-polyprenylphenol 4-hydroxylase: coq6 (133129453).
(3) 3,4-Dihydroxy-5-polyprenylbenzoate => 3-Methoxy-4-hydroxy-5-polyprenylbenzoate. 3,4-Dihydroxy-5-polyprenylbenzoate + S-Adenosyl-L-methionine <=> 3-Methoxy-4-hydroxy-5-polyprenylbenzoate + S-Adenosyl-L-homocysteine (R08771, EC 2.1.1.114). Catalysed by polyprenyldihydroxybenzoate methyltransferase / 3-demethylubiquinol 3-O-methyltransferase: coq3 (133137528).
(4) 3-Methoxy-4-hydroxy-5-polyprenylbenzoate => 2-Polyprenyl-6-methoxyphenol. 3-Methoxy-4-hydroxy-5-polyprenylbenzoate <=> 2-Polyprenyl-6-methoxyphenol + CO2 (R08772, EC 4.1.1.130). Catalysed by 4-hydroxy-3-methoxy-5-polyprenylbenzoate decarboxylase: coq4 (133141987).
(5) 2-Polyprenyl-6-methoxyphenol => 2-Methoxy-6-all-trans-polyprenyl-1,4-benzoquinol. 2-Polyprenyl-6-methoxyphenol + 2 Reduced [2Fe-2S] ferredoxin + Oxygen + 2 H+ <=> 2-Methoxy-6-all-trans-polyprenyl-1,4-benzoquinol + 2 Oxidized [2Fe-2S] ferredoxin + H2O (R13426, EC 1.14.15.46). Catalysed by 4-hydroxy-3-polyprenylbenzoate 5-hydroxylase / 2-methoxy-6-polyprenylphenol 4-hydroxylase: coq6.
(6) 2-Methoxy-6-all-trans-polyprenyl-1,4-benzoquinol => 5-Methoxy-2-methyl-3-(all-trans-polyprenyl)benzene-1,4-diol. S-Adenosyl-L-methionine + 2-Methoxy-6-all-trans-polyprenyl-1,4-benzoquinol <=> S-Adenosyl-L-homocysteine + 5-Methoxy-2-methyl-3-(all-trans-polyprenyl)benzene-1,4-diol (R09737, EC 2.1.1.201). Catalysed by 2-methoxy-6-polyprenyl-1,4-benzoquinol methylase: coq5 (133140941).
(7) 5-Methoxy-2-methyl-3-(all-trans-polyprenyl)benzene-1,4-diol => 2-Polyprenyl-3-methyl-6-methoxy-1,4-benzoquinone. Reaction R13456. No gene is listed for this step.
(8) 2-Polyprenyl-3-methyl-6-methoxy-1,4-benzoquinone => 2-Polyprenyl-3-methyl-5-hydroxy-6-methoxy-1,4-benzoquinone. 2-Polyprenyl-3-methyl-6-methoxy-1,4-benzoquinone + NADH + Oxygen <=> 2-Polyprenyl-3-methyl-5-hydroxy-6-methoxy-1,4-benzoquinone + NAD+ + H2O (R13408, EC 1.14.13.253). Catalysed by 3-demethoxyubiquinone 3-hydroxylase (NADH): coq7 (133114807).
(9) 2-Polyprenyl-3-methyl-5-hydroxy-6-methoxy-1,4-benzoquinone => Ubiquinone. 2-Polyprenyl-3-methyl-5-hydroxy-6-methoxy-1,4-benzoquinone + S-Adenosyl-L-methionine <=> Ubiquinone + S-Adenosyl-L-homocysteine (R08781, EC 2.1.1.64). Catalysed by polyprenyldihydroxybenzoate methyltransferase / 3-demethylubiquinol 3-O-methyltransferase: coq3.

[Adenine ribonucleotide biosynthesis, IMP => ADP,ATP (module M00049, complete in this genome)]
(1) IMP => N6-(1,2-Dicarboxyethyl)-AMP. GTP + IMP + L-Aspartate <=> GDP + Orthophosphate + N6-(1,2-Dicarboxyethyl)-AMP (R01135, EC 6.3.4.4). Catalysed by adenylosuccinate synthase: 133118332, 133121737, adss2l (133123936), 133129257.
(2) N6-(1,2-Dicarboxyethyl)-AMP => AMP. N6-(1,2-Dicarboxyethyl)-AMP <=> Fumarate + AMP (R01083, EC 4.3.2.2). Catalysed by adenylosuccinate lyase: adsl (133114530).
(3) AMP => ADP. ATP + AMP <=> 2 ADP (R00127, EC 2.7.4.3). Catalysed by adenylate kinase: ak8 (133141241); adenylate kinase: ak6 (133140994); adenylate/nucleoside-diphosphate kinase: ak9 (133128224). Alternatively: Nucleoside triphosphate + AMP <=> NDP + ADP (R00333, EC 2.7.4.10). Catalysed by nucleoside-triphosphate--adenylate kinase: ak3 (133105686).
(4) ADP => ATP. ATP + NDP <=> ADP + Nucleoside triphosphate (R00331, EC 2.7.4.6). Catalysed by nucleoside-diphosphate kinase: 133114447, nme3 (133114756), nme4 (133115170), nme7 (133116220), nme2a (133119292), 133121657, nme6 (133128757); adenylate/nucleoside-diphosphate kinase: ak9.

[Pyrimidine ribonucleotide biosynthesis, UMP => UDP/UTP,CDP/CTP (module M00052, complete in this genome)]
(1) UMP <=> UDP. ATP + UMP <=> ADP + UDP (R00158, EC 2.7.4.14). Catalysed by UMP-CMP kinase: 133126127, cmpk1 (133128604); UMP-CMP kinase 2, mitochondrial: cmpk2 (133115237).
(2) UDP <=> UTP. ATP + UDP <=> ADP + UTP (R00156, EC 2.7.4.6). Catalysed by nucleoside-diphosphate kinase: 133114447, nme3, nme4, nme7, nme2a, 133121657, nme6; adenylate/nucleoside-diphosphate kinase: ak9.
(3) UTP => CTP. ATP + UTP + Ammonia <=> ADP + Orthophosphate + CTP (R00571, EC 6.3.4.2). Catalysed by CTP synthase: ctps1b (133121892). Alternatively: ATP + UTP + L-Glutamine + H2O <=> ADP + Orthophosphate + CTP + L-Glutamate (R00573, EC 6.3.4.2). Catalysed by CTP synthase: ctps1b.
(4) CTP <=> CDP. ATP + CDP <=> ADP + CTP (R00570, EC 2.7.4.6). Catalysed by nucleoside-diphosphate kinase: 133114447, nme3, nme4, nme7, nme2a, 133121657, nme6; adenylate/nucleoside-diphosphate kinase: ak9.

[Coenzyme A biosynthesis, pantothenate => CoA (module M00120, complete in this genome)]
(1) Pantothenate => D-4'-Phosphopantothenate. ATP + Pantothenate <=> ADP + D-4'-Phosphopantothenate (R03018, EC 2.7.1.33). Catalysed by type II pantothenate kinase: 133121490, 133131741.
(2) D-4'-Phosphopantothenate => (R)-4'-Phosphopantothenoyl-L-cysteine. ATP + D-4'-Phosphopantothenate + L-Cysteine <=> AMP + Diphosphate + (R)-4'-Phosphopantothenoyl-L-cysteine (R04230, EC 6.3.2.51). Catalysed by phosphopantothenate---cysteine ligase (ATP): ppcs (133110624).
(3) (R)-4'-Phosphopantothenoyl-L-cysteine => Pantetheine 4'-phosphate. (R)-4'-Phosphopantothenoyl-L-cysteine <=> Pantetheine 4'-phosphate + CO2 (R03269, EC 4.1.1.36). Catalysed by phosphopantothenoylcysteine decarboxylase: ppcdc (133112014).
(4) Pantetheine 4'-phosphate => Dephospho-CoA. ATP + Pantetheine 4'-phosphate <=> Diphosphate + Dephospho-CoA (R03035, EC 2.7.7.3). Catalysed by phosphopantetheine adenylyltransferase / dephospho-CoA kinase: coasy (133121880).
(5) Dephospho-CoA => CoA. ATP + Dephospho-CoA <=> ADP + CoA (R00130, EC 2.7.1.24). Catalysed by dephospho-CoA kinase: dcakd (133121476); phosphopantetheine adenylyltransferase / dephospho-CoA kinase: coasy.

[Molybdenum cofactor biosynthesis, GTP => molybdenum cofactor (module M00880, complete in this genome)]
(1) GTP => (8S)-3',8-Cyclo-7,8-dihydroguanosine 5'-triphosphate. GTP + S-Adenosyl-L-methionine + Reduced acceptor <=> (8S)-3',8-Cyclo-7,8-dihydroguanosine 5'-triphosphate + 5'-Deoxyadenosine + L-Methionine + Acceptor (R09394, EC 4.1.99.22). Catalysed by GTP 3',8-cyclase / cyclic pyranopterin monophosphate synthase: mocs1 (133140741).
(2) (8S)-3',8-Cyclo-7,8-dihydroguanosine 5'-triphosphate => Precursor Z. (8S)-3',8-Cyclo-7,8-dihydroguanosine 5'-triphosphate + H2O <=> Precursor Z + Diphosphate (R11372, EC 4.6.1.17). Catalysed by GTP 3',8-cyclase / cyclic pyranopterin monophosphate synthase: mocs1.
(3) Precursor Z => Molybdopterin. Precursor Z + 2 Thiocarboxy-[sulfur-carrier protein] <=> Molybdopterin + 2 Sulfur-carrier protein (R09395, EC 2.8.1.12). Catalysed by molybdopterin synthase catalytic subunit: 133141870.
(4) Molybdopterin => Adenylated molybdopterin. ATP + Molybdopterin <=> Diphosphate + Adenylated molybdopterin (R09726, EC 2.7.7.75). Catalysed by gephyrin: 133126959.
(5) Adenylated molybdopterin => Molybdoenzyme molybdenum cofactor. Adenylated molybdopterin + Molybdate <=> Molybdoenzyme molybdenum cofactor + AMP + H2O (R09735, EC 2.10.1.1). Catalysed by gephyrin: 133126959.

[Lipoic acid biosynthesis, animals and bacteria, octanoyl-ACP => dihydrolipoyl-H => dihydrolipoyl-E2 (module M00883, complete in this genome)]
(1) Octanoyl-[acp] => [Glycine cleavage system H]-N6-octanoyl-L-lysine. Octanoyl-[acp] + Glycine cleavage system H <=> [Glycine cleavage system H]-N6-octanoyl-L-lysine + Acyl-carrier protein (R12428, EC 2.3.1.181). Catalysed by lipoyl(octanoyl) transferase 2: lipt2 (133133897).
(2) [Glycine cleavage system H]-N6-octanoyl-L-lysine => Dihydrolipoylprotein. [Glycine cleavage system H]-N6-octanoyl-L-lysine + [Fe-S] cluster scaffold protein carrying a [4Fe-4S]2+ cluster + 2 S-Adenosyl-L-methionine + 2 Reduced [2Fe-2S] ferredoxin + 8 H+ <=> Dihydrolipoylprotein + [Fe-S] cluster scaffold protein + 2 Hydrogen sulfide + 4 Fe2+ + 2 L-Methionine + 2 5'-Deoxyadenosine + 2 Oxidized [2Fe-2S] ferredoxin (R12424, EC 2.8.1.8). Catalysed by lipoyl synthase: lias (133130392).
(3) Dihydrolipoylprotein => Enzyme N6-(dihydrolipoyl)lysine. Dihydrolipoylprotein + Lipoyl-carrier protein E2 <=> Glycine cleavage system H + Enzyme N6-(dihydrolipoyl)lysine (R12432, EC 2.3.1.204). Catalysed by lipoyltransferase 1: lipt1 (133116197).

[Glutathione biosynthesis, glutamate => glutathione (module M00118, complete in this genome)]
(1) L-Glutamate => gamma-L-Glutamyl-L-cysteine. ATP + L-Glutamate + L-Cysteine <=> ADP + Orthophosphate + gamma-L-Glutamyl-L-cysteine (R00894, EC 6.3.2.2). Catalysed by glutamate---cysteine ligase catalytic subunit: gclc (133118137); glutamate---cysteine ligase regulatory subunit: gclm (133126929).
(2) gamma-L-Glutamyl-L-cysteine => Glutathione. ATP + gamma-L-Glutamyl-L-cysteine + Glycine <=> ADP + Orthophosphate + Glutathione (R00497, EC 6.3.2.3). Catalysed by glutathione synthase: 133138944, 133139434.

[Ascorbate biosynthesis, animals, glucose-1P => ascorbate (module M00129, partly present)]
(1) D-Glucose 1-phosphate => UDP-glucose. UTP + D-Glucose 1-phosphate <=> Diphosphate + UDP-glucose (R00289, EC 2.7.7.9). Catalysed by UTP--glucose-1-phosphate uridylyltransferase: ugp2b (133118488), 133121592.
(2) UDP-glucose => UDP-glucuronate. UDP-glucose + H2O + 2 NAD+ <=> UDP-glucuronate + 2 NADH + 2 H+ (R00286, EC 1.1.1.22). Catalysed by UDPglucose 6-dehydrogenase: 133124065, ugdh (133130727), 133133115.
(3) UDP-glucuronate => beta-D-Glucuronoside. UDP-glucuronate + ROH <=> UDP + beta-D-Glucuronoside (R01383, EC 2.4.1.17). Catalysed by glucuronosyltransferase: 133111191, 133111193, 133111194, 133111195, 133111291, 133111292, 133111333, 133111452, 133111535, 133122209, ugt1b1 (133124068), ugt5g1 (133124367), 133130398, 133131229, ugt5e1 (133139363), 133142297.
(4) beta-D-Glucuronoside => D-Glucuronate. H2O + beta-D-Glucuronoside <=> D-Glucuronate + Alcohol (R01478, EC 3.2.1.31). Catalysed by beta-glucuronidase: gusb (133132403).
(5) D-Glucuronate => L-Gulonate. L-Gulonate + NADP+ <=> D-Glucuronate + NADPH + H+ (R01481, EC 1.1.1.2). Catalysed by alcohol dehydrogenase (NADP+): akr1a1b (133125860), akr1a1a (133140424).
(6) L-Gulonate => L-Gulono-1,4-lactone. L-Gulono-1,4-lactone + H2O <=> L-Gulonate (R02933, EC 3.1.1.17). Catalysed by gluconolactonase: rgn (133116681).
(7) L-Gulono-1,4-lactone => Ascorbate. Reaction R03184 then R00647 or R10053. No gene is listed for this step.

[De novo pyrimidine biosynthesis, glutamine (+ PRPP) => UMP (module M00051, partly present)]
(1) L-Glutamine => Carbamoyl phosphate. 2 ATP + L-Glutamine + HCO3- + H2O <=> 2 ADP + Orthophosphate + L-Glutamate + Carbamoyl phosphate (R00575, EC 6.3.5.5). Catalysed by carbamoyl-phosphate synthase / aspartate carbamoyltransferase / dihydroorotase: cad (133128153).
(2) Carbamoyl phosphate => N-Carbamoyl-L-aspartate. Carbamoyl phosphate + L-Aspartate <=> Orthophosphate + N-Carbamoyl-L-aspartate (R01397, EC 2.1.3.2). Catalysed by carbamoyl-phosphate synthase / aspartate carbamoyltransferase / dihydroorotase: cad.
(3) N-Carbamoyl-L-aspartate => (S)-Dihydroorotate. (S)-Dihydroorotate + H2O <=> N-Carbamoyl-L-aspartate (R01993, EC 3.5.2.3). Catalysed by carbamoyl-phosphate synthase / aspartate carbamoyltransferase / dihydroorotase: cad.
(4) (S)-Dihydroorotate => Orotate. (S)-Dihydroorotate + Quinone <=> Orotate + Hydroquinone (R01868, EC 1.3.5.2). Catalysed by dihydroorotate dehydrogenase: 133114048, 133114050, 133114053, dhodh (133131039).
(5) Orotate + 5-Phospho-alpha-D-ribose 1-diphosphate => Orotidine 5'-phosphate. Orotidine 5'-phosphate + Diphosphate <=> Orotate + 5-Phospho-alpha-D-ribose 1-diphosphate (R01870, EC 2.4.2.10). Catalysed by uridine monophosphate synthetase: umps (133124623).
(6) Orotidine 5'-phosphate => UMP. Orotidine 5'-phosphate <=> UMP + CO2 (R00965, EC 4.1.1.23). Catalysed by uridine monophosphate synthetase: umps.

[Heme biosynthesis, bacteria, glutamyl-tRNA => coproporphyrin III => heme (module M00926, partly present)]
(1) L-Glutamyl-tRNA(Glu) => (S)-4-Amino-5-oxopentanoate. Reaction R04109. No gene is listed for this step.
(2) (S)-4-Amino-5-oxopentanoate => 5-Aminolevulinate. Reaction R02272. No gene is listed for this step.
(3) 5-Aminolevulinate => Porphobilinogen. Reaction R00036 (alad), as in step 2 of module M00868.
(4) Porphobilinogen => Hydroxymethylbilane. Reaction R00084 (133108479, hmbsa), as in step 3 of module M00868.
(5) Hydroxymethylbilane => Uroporphyrinogen III. Reaction R03165 (uros), as in step 4 of module M00868.
(6) Uroporphyrinogen III => Coproporphyrinogen III. Reaction R03197 (urod), as in step 5 of module M00868.
(7) Coproporphyrinogen III => Coproporphyrin III. Coproporphyrinogen III + 3 Oxygen <=> Coproporphyrin III + 3 Hydrogen peroxide (R04178, EC 1.3.3.15). Catalysed by protoporphyrinogen/coproporphyrinogen III oxidase: ppox.
(8) Coproporphyrin III => Fe-coproporphyrin III. Fe-coproporphyrin III + 2 H+ <=> Coproporphyrin III + Fe2+ (R11329, EC 4.99.1.9). Catalysed by protoporphyrin/coproporphyrin ferrochelatase: fech.
(9) Fe-coproporphyrin III => Heme. Reaction R11522. No gene is listed for this step.

[NAD biosynthesis, aspartate => quinolinate => NAD (module M00115, partly present)]
(1) L-Aspartate => Iminoaspartate. L-Aspartate + NAD+ <=> Iminoaspartate + NADH + H+ (R07410, EC 1.4.1.21). Catalysed by aspartate dehydrogenase: aspdh (133114394). Alternatively: L-Aspartate + NADP+ <=> Iminoaspartate + NADPH + H+ (R07407, EC 1.4.1.21). Catalysed by aspartate dehydrogenase: aspdh.
(2) Iminoaspartate => Quinolinate. Reaction R04292. No gene is listed for this step.
(3) Quinolinate => Nicotinate D-ribonucleotide. Reaction R03348 (133122677), as in step 7 of module M00912.
(4) Nicotinate D-ribonucleotide => Deamino-NAD+. Reaction R03005 (nmnat1, nmnat3, nmnat2), as in step 8 of module M00912.
(5) Deamino-NAD+ => NAD+. Reaction R00257 (nadsyn1), as in step 9 of module M00912.

[Lipoic acid biosynthesis, plants and bacteria, octanoyl-ACP => dihydrolipoyl-E2/H (module M00881, partly present)]
(1) Octanoyl-[acp] => [Lipoyl-carrier protein E2]-N6-octanoyl-L-lysine. Octanoyl-[acp] + Lipoyl-carrier protein E2 <=> [Lipoyl-carrier protein E2]-N6-octanoyl-L-lysine + Acyl-carrier protein (R12427, EC 2.3.1.181). Catalysed by lipoyltransferase 1: lipt1.
(2) [Lipoyl-carrier protein E2]-N6-octanoyl-L-lysine => Enzyme N6-(dihydrolipoyl)lysine. [Lipoyl-carrier protein E2]-N6-octanoyl-L-lysine + [Fe-S] cluster scaffold protein carrying a [4Fe-4S]2+ cluster + 2 S-Adenosyl-L-methionine + 2 Reduced [2Fe-2S] ferredoxin + 8 H+ <=> Enzyme N6-(dihydrolipoyl)lysine + [Fe-S] cluster scaffold protein + 2 Hydrogen sulfide + 4 Fe2+ + 2 L-Methionine + 2 5'-Deoxyadenosine + 2 Oxidized [2Fe-2S] ferredoxin (R12423, EC 2.8.1.8). Catalysed by lipoyl synthase: lias.
(3) From the substrate of step 1: Octanoyl-[acp] => [Glycine cleavage system H]-N6-octanoyl-L-lysine. Reaction R12428 (lipt2), as in step 1 of module M00883.
(4) [Glycine cleavage system H]-N6-octanoyl-L-lysine => Dihydrolipoylprotein. Reaction R12424 (lias), as in step 2 of module M00883.

[C1-unit interconversion, eukaryotes (module M00141, partly present)]
(1) Tetrahydrofolate => 5,10-Methylenetetrahydrofolate. 5,10-Methylenetetrahydrofolate + Glycine + H2O <=> Tetrahydrofolate + L-Serine (R00945, EC 2.1.2.1). Catalysed by glycine hydroxymethyltransferase: shmt2 (133110191), shmt1 (133113992).
(2) 5,10-Methylenetetrahydrofolate <=> 5,10-Methenyltetrahydrofolate. Reaction R01220 or R01218. No gene is listed for this step.
(3) 5,10-Methenyltetrahydrofolate <=> 10-Formyltetrahydrofolate. Reaction R01655. No gene is listed for this step.
(4) 10-Formyltetrahydrofolate => Tetrahydrofolate. Tetrahydrofolate + Formate + ATP <=> ADP + Orthophosphate + 10-Formyltetrahydrofolate (R00943, EC 6.3.4.3). Catalysed by monofunctional C1-tetrahydrofolate synthase, mitochondrial: mthfd1l (133128213).

[Further reactions]
  L-Glutamate => L-Glutamyl-tRNA(Glu). tRNA(Glu) + L-Glutamate + ATP <=> L-Glutamyl-tRNA(Glu) + Diphosphate + AMP (R05578, EC 6.1.1.17). Catalysed by glutamyl-tRNA synthetase: ears2 (133121818); bifunctional glutamyl/prolyl-tRNA synthetase: eprs1 (133125809).
  Malonyl-[acp] methyl ester => 3-Ketoglutaryl-[acp] methyl ester. Malonyl-[acp] methyl ester + Malonyl-[acyl-carrier protein] <=> 3-Ketoglutaryl-[acp] methyl ester + CO2 + Acyl-carrier protein (R10115, EC 2.3.1.179). Catalysed by 3-oxoacyl-[acyl-carrier-protein] synthase II: oxsm (133137124).
  Glutaryl-[acp] methyl ester => 3-Ketopimeloyl-[acp] methyl ester. Glutaryl-[acp] methyl ester + Malonyl-[acyl-carrier protein] <=> 3-Ketopimeloyl-[acp] methyl ester + CO2 + Acyl-carrier protein (R10119, EC 2.3.1.179). Catalysed by 3-oxoacyl-[acyl-carrier-protein] synthase II: oxsm.
  Riboflavin => FMN. ATP + Riboflavin <=> ADP + FMN (R00549, EC 2.7.1.26). Catalysed by riboflavin kinase: rfk (133140124), 133142510.
  FMN => FAD. ATP + FMN <=> Diphosphate + FAD (R00161, EC 2.7.7.2). Catalysed by FAD synthetase: flad1 (133107910).
  Cob(II)yrinate a,c diamide => Adenosyl cobyrinate a,c diamide. 2 ATP + 2 Cob(II)yrinate a,c diamide + [Reduced NADPH---hemoprotein reductase] <=> 2 Triphosphate + 2 Adenosyl cobyrinate a,c diamide + [Oxidized NADPH---hemoprotein reductase] (R12184, EC 2.5.1.17). Catalysed by cob(I)alamin adenosyltransferase: mmab (133140981).
  D-Fructose 6-phosphate => D-Mannose 6-phosphate. D-Mannose 6-phosphate <=> D-Fructose 6-phosphate (R00772, EC 5.3.1.8). Catalysed by mannose-6-phosphate isomerase: mpi (133110950).
  D-Mannose 6-phosphate <=> D-Mannose 1-phosphate (R01818, EC 5.4.2.8). Catalysed by phosphomannomutase: 133122701.
  D-Mannose 1-phosphate => GDP-mannose. GTP + D-Mannose 1-phosphate <=> Diphosphate + GDP-mannose (R00885, EC 2.7.7.13). Catalysed by mannose-1-phosphate guanylyltransferase: gmppb (133109958), gmppaa (133125003).
  Dihydropteroate => Dihydrofolate. ATP + Dihydropteroate + L-Glutamate <=> ADP + Orthophosphate + Dihydrofolate (R02237, EC 6.3.2.17). Catalysed by folylpolyglutamate synthase: fpgs (133105566).
  Dihydrofolate <=> Tetrahydrofolate. Tetrahydrofolate + NAD+ <=> Dihydrofolate + NADH + H+ (R00936, EC 1.5.1.3). Catalysed by dihydrofolate reductase: dhfr (133141263).
  Dihydrofolate <=> Tetrahydrofolate. Tetrahydrofolate + NADP+ <=> Dihydrofolate + NADPH + H+ (R00939, EC 1.5.1.3). Catalysed by dihydrofolate reductase: dhfr.
  2-Oxo-3-hydroxy-4-phosphobutanoate <=> O-Phospho-4-hydroxy-L-threonine. O-Phospho-4-hydroxy-L-threonine + 2-Oxoglutarate <=> 2-Oxo-3-hydroxy-4-phosphobutanoate + L-Glutamate (R05085, EC 2.6.1.52). Catalysed by phosphoserine aminotransferase: psat1 (133141022).
  Pyridoxine phosphate => Pyridoxal phosphate. Pyridoxine phosphate + Oxygen <=> Hydrogen peroxide + Pyridoxal phosphate (R00278, EC 1.4.3.5). Catalysed by pyridoxamine 5'-phosphate oxidase: pnpo (133119025).
  Thiamin monophosphate => Thiamine. Thiamin monophosphate + H2O <=> Thiamine + Orthophosphate (R02135, EC 3.1.3.1). Catalysed by alkaline phosphatase: alp3 (133107535), 133125970, 133126859, 133128867, 133138302.
  Thiamine => Thiamin diphosphate. ATP + Thiamine <=> AMP + Thiamin diphosphate (R00619, EC 2.7.6.2). Catalysed by thiamine pyrophosphokinase: tpk1 (133136443).
  L-Valine <=> 3-Methyl-2-oxobutanoic acid. L-Valine + 2-Oxoglutarate <=> 3-Methyl-2-oxobutanoic acid + L-Glutamate (R01214, EC 2.6.1.42). Catalysed by branched-chain amino acid aminotransferase: 133114842, bcat2 (133115527), bcat1 (133134605).
  3-Aminopropanal => beta-Alanine. 3-Aminopropanal + NAD+ + H2O <=> beta-Alanine + NADH + H+ (R00904, EC 1.2.1.3). Catalysed by aldehyde dehydrogenase (NAD+): 133107597, 133108646, aldh16a1 (133115053), 133132594, 133132595, 133140119.
  7,8-Dihydroneopterin 3'-triphosphate => 7,8-Dihydroneopterin. 7,8-Dihydroneopterin 3'-triphosphate + 3 H2O <=> 7,8-Dihydroneopterin + 3 Orthophosphate (R04620, EC 3.1.3.1). Catalysed by alkaline phosphatase: alp3, 133125970, 133126859, 133128867, 133138302.
  Phylloquinol => Vitamin K1 epoxide. Gla protein + Vitamin K1 epoxide + H2O <=> Gla protein precursor + Phylloquinol + CO2 + Oxygen (R05144, EC 4.1.1.90). Catalysed by vitamin K-dependent gamma-carboxylase: ggcx (133142158).
  Vitamin K1 epoxide => Phylloquinone. Phylloquinone + Oxidized dithiothreitol + H2O <=> Vitamin K1 epoxide + Dithiothreitol (R03511, EC 1.17.4.4). Catalysed by vitamin-K-epoxide reductase (warfarin-sensitive): 133107955, vkorc1 (133114125), vkorc1l1 (133132404).
  Phylloquinone => Phylloquinol. Phylloquinone + NADH + H+ <=> Phylloquinol + NAD+ (R03816, EC 1.6.5.2). Catalysed by NAD(P)H dehydrogenase (quinone): 133111806, nqo1 (133130245).
  Heme => Heme O. Heme + H2O + trans,trans-Farnesyl diphosphate <=> Heme O + Diphosphate (R07411, EC 2.5.1.141). Catalysed by heme o synthase: cox10 (133122036).
  Heme O => Heme A. Heme O + H2O + 2 Acceptor <=> Heme A + 2 Reduced acceptor (R07412, EC 1.17.99.9). Catalysed by heme a synthase: cox15 (133118156).
  GTP => 7,8-Dihydroneopterin 3'-triphosphate. GTP + H2O <=> 7,8-Dihydroneopterin 3'-triphosphate + Formate (R00424, EC 3.5.4.16). Catalysed by GTP cyclohydrolase IA: gch2 (133118259), gch1 (133131353).
  7,8-Dihydroneopterin 3'-triphosphate => 6-Pyruvoyltetrahydropterin. 7,8-Dihydroneopterin 3'-triphosphate <=> 6-Pyruvoyltetrahydropterin + Triphosphate (R04286, EC 4.2.3.12). Catalysed by 6-pyruvoyltetrahydropterin/6-carboxytetrahydropterin synthase: pts (133112017).
  6-Pyruvoyltetrahydropterin => Tetrahydrobiopterin. Tetrahydrobiopterin + 2 NADP+ <=> 6-Pyruvoyltetrahydropterin + 2 NADPH + 2 H+ (R08208, EC 1.1.1.153). Catalysed by sepiapterin reductase: spra (133142463).
  Menaquinol => 2,3-Epoxymenaquinone. 2,3-Epoxymenaquinone + Gla protein + H2O <=> Menaquinol + Gla protein precursor + CO2 + Oxygen (R09991, EC 4.1.1.90). Catalysed by vitamin K-dependent gamma-carboxylase: ggcx.
  2,3-Epoxymenaquinone => Menaquinone. 2,3-Epoxymenaquinone + Dithiothreitol <=> Menaquinone + Oxidized dithiothreitol + H2O (R09992, EC 1.17.4.4). Catalysed by vitamin-K-epoxide reductase (warfarin-sensitive): 133107955, vkorc1, vkorc1l1.
  Menaquinone => Menaquinol. Menaquinone + H+ + NADH <=> Menaquinol + NAD+ (R02964, EC 1.6.5.2). Catalysed by NAD(P)H dehydrogenase (quinone): 133111806, nqo1.
  NAD+ => NADP+. ATP + NAD+ <=> ADP + NADP+ (R00104, EC 2.7.1.23). Catalysed by NAD+ kinase: nadkb (133129790), nadka (133138206), nadk2 (133142273).
  Dihydrofolate <=> Folate. Dihydrofolate + NAD+ <=> Folate + NADH + H+ (R02235, EC 1.5.1.3). Catalysed by dihydrofolate reductase: dhfr.
  Folate => Tetrahydrofolate. Tetrahydrofolate + 2 NAD+ <=> Folate + 2 NADH + 2 H+ (R00937, EC 1.5.1.3). Catalysed by dihydrofolate reductase: dhfr.
  Tetrahydrofolate <=> THF-L-glutamate. ATP + Tetrahydrofolate + L-Glutamate <=> ADP + Orthophosphate + THF-L-glutamate (R00942, EC 6.3.2.17). Catalysed by folylpolyglutamate synthase: fpgs.
  Folate => Tetrahydrofolate. Tetrahydrofolate + 2 NADP+ <=> Folate + 2 NADPH + 2 H+ (R00940, EC 1.5.1.3). Catalysed by dihydrofolate reductase: dhfr.
  Dihydrofolate <=> Folate. Dihydrofolate + NADP+ <=> Folate + NADPH + H+ (R02236, EC 1.5.1.3). Catalysed by dihydrofolate reductase: dhfr.
  Enzyme N6-(dihydrolipoyl)lysine <=> Enzyme N6-(lipoyl)lysine. Enzyme N6-(dihydrolipoyl)lysine + NAD+ <=> Enzyme N6-(lipoyl)lysine + NADH + H+ (R07618, EC 1.8.1.4). Catalysed by dihydrolipoyl dehydrogenase: dldh (133135714).
  beta-Carotene => Retinal. beta-Carotene + Oxygen <=> 2 Retinal (R00032, EC 1.13.11.63). Catalysed by beta-carotene 15,15'-dioxygenase: bco1l (133131189), bco1 (133131392).
  Pyridoxal <=> Pyridoxal phosphate. Pyridoxal phosphate + H2O <=> Pyridoxal + Orthophosphate (R00173, EC 3.1.3.74). Catalysed by pyridoxal phosphatase: pdxp (133105639), 133141298; pyridoxal phosphate phosphatase PHOSPHO2: phospho2 (133124492).
  Pyridoxal <=> Pyridoxal phosphate. ATP + Pyridoxal <=> ADP + Pyridoxal phosphate (R00174, EC 2.7.1.35). Catalysed by pyridoxine kinase: 133117057, pdxka (133124039).
  L-Methionine => S-Adenosyl-L-methionine. Orthophosphate + Diphosphate + S-Adenosyl-L-methionine <=> ATP + L-Methionine + H2O (R00177, EC 2.5.1.6). Catalysed by S-adenosylmethionine synthetase: mat1a (133118542), 133122170, mat2b (133132965), mat2ab (133140623), mat2al (133142435).
  Nicotinate => Nicotinate D-ribonucleotide. Nicotinate D-ribonucleotide + Diphosphate + ADP + Orthophosphate <=> Nicotinate + 5-Phospho-alpha-D-ribose 1-diphosphate + ATP + H2O + H+ (R01724, EC 6.3.4.21). Catalysed by nicotinate phosphoribosyltransferase: naprt (133125928).
  Cob(I)alamin => Cobamide coenzyme. ATP + Cob(I)alamin <=> Triphosphate + Cobamide coenzyme (R01492, EC 2.5.1.17). Catalysed by cob(I)alamin adenosyltransferase: mmab.
  Pyridoxine <=> Pyridoxine phosphate. ATP + Pyridoxine <=> ADP + Pyridoxine phosphate (R01909, EC 2.7.1.35). Catalysed by pyridoxine kinase: 133117057, pdxka.
  Pyridoxine <=> Pyridoxine phosphate. Pyridoxine + Orthophosphate <=> Pyridoxine phosphate + H2O (R01911, EC 3.1.3.74). Catalysed by pyridoxal phosphatase: pdxp, 133141298; pyridoxal phosphate phosphatase PHOSPHO2: phospho2.
  Retinol <=> Retinal. Retinol + NAD+ <=> Retinal + NADH + H+ (R02124, EC 1.1.1.105). Catalysed by all-trans-retinol dehydrogenase (NAD+): sdr16c5b (133127400), si:dkey-221h15.4 (133128235), 133137019.
  L-Cysteine => [Enzyme]-S-sulfanylcysteine. [Enzyme]-cysteine + L-Cysteine <=> [Enzyme]-S-sulfanylcysteine + L-Alanine (R07460, EC 2.8.1.7). Catalysed by cysteine desulfurase: nfs1 (133109878).
  Retinol <=> Retinal. Retinol + NADP+ <=> Retinal + NADPH + H+ (R08379, EC 1.1.1.300). Catalysed by short-chain dehydrogenase/reductase 3: dhrs3b (133109955), 133139173; retinol dehydrogenase 12: 133111106, 133111665, rdh12 (133112184), crdhl (133122573), 133127670, si:dkey-73n8.3 (133127671), 133136442, crdh (133137719); retinol dehydrogenase 13: 133122104.
  7,8-Dihydrobiopterin => Tetrahydrobiopterin. Tetrahydrobiopterin + NADP+ <=> 7,8-Dihydrobiopterin + NADPH + H+ (R11765, EC 1.5.1.3). Catalysed by dihydrofolate reductase: dhfr.
  THF-polyglutamate <=> THF-polyglutamate. ATP + THF-polyglutamate(n) + L-Glutamate <=> ADP + Orthophosphate + THF-polyglutamate(n+1) (R04241, EC 6.3.2.17). Catalysed by folylpolyglutamate synthase: fpgs.
  THF-polyglutamate => Tetrahydrofolate. THF-polyglutamate + (n-1) H2O <=> Tetrahydrofolate + (n-1) L-Glutamate (R04242, EC 3.4.19.9). Catalysed by gamma-glutamyl hydrolase: ggh (133127423), gghl (133140026).

[Modules complete in this genome]
  Ubiquinone biosynthesis, eukaryotes, 4-hydroxybenzoate + polyprenyl-PP => ubiquinone (M00128)
  Adenine ribonucleotide biosynthesis, IMP => ADP,ATP (M00049)
  Pyrimidine ribonucleotide biosynthesis, UMP => UDP/UTP,CDP/CTP (M00052)
  Glutathione biosynthesis, glutamate => glutathione (M00118)
  Coenzyme A biosynthesis, pantothenate => CoA (M00120)
  Heme biosynthesis, animals and fungi, glycine => heme (M00868)
  Tetrahydrobiopterin biosynthesis, GTP => BH4 (M00842)
  Lipoic acid biosynthesis, eukaryotes, octanoyl-ACP => dihydrolipoyl-H (M00882)
  Lipoic acid biosynthesis, animals and bacteria, octanoyl-ACP => dihydrolipoyl-H => dihydrolipoyl-E2 (M00883)
  Molybdenum cofactor biosynthesis, GTP => molybdenum cofactor (M00880)
  NAD biosynthesis, tryptophan => quinolinate => NAD (M00912)
